Opitutus_sp_GAS368 (AuReMe/HoloInteract): pyrimidine deoxyribonucleosides salvage
Organism: Opitutus sp. GAS368
4 reactions and 5 genes.

reaction | equation | compartment | EC | gene rule | PMID
CYTIDEAM-RXN: cytidine deaminase | H+ + H2O + 2'-deoxycytidine -> 2'-deoxyuridine + ammonium | cytosol | - | (BLU29_RS02025) or (BLU29_RS00110) or (BLU29_RS10055) | -
DURIDKI-RXN: thymidine kinase | 2'-deoxyuridine + ATP -> H+ + dUMP + ADP | cytosol | - | BLU29_RS03865 | -
THYMIDYLATESYN-RXN: thymidylate synthase | a 5,10-methylenetetrahydrofolate + dUMP -> dTMP + a 7,8-dihydrofolate | cytosol | - | BLU29_RS08085 | -
THYKI-RXN: thymidine kinase | thymidine + ATP -> H+ + dTMP + ADP | cytosol | - | BLU29_RS03865 | -